One subsystem of Agrobacterium tumefaciens str. C58 (ModelSEED/ProjectNotebooks), a genome-scale metabolic model of Agrobacterium fabrum str. C58: 15 reactions and 12 genes.
The model file names no subsystems; reactions are grouped by the subsystem or pathway that their identifiers have in BiGG, VMH, KEGG or MetaCyc, so a group may be only a fragment of its pathway.

reaction | equation | compartment | EC | gene rule | PMID
chorismate pyruvate-lyase (4-hydroxybenzoate-forming) | Chorismate -> Pyruvate + 4-Hydroxybenzoate | cytosol | 4.1.3.40 | GAP | -
Hydroxybenzoate octaprenyltransferase | Farnesylfarnesylgeraniol + 4-Hydroxybenzoate -> PPi + 3-Octaprenyl-4-hydroxybenzoate | cytosol | 2.5.1.-, 2.5.1.39 | peg_1015 | -
Octaprenyl-hydroxybenzoate decarboxylase | H+ + 3-Octaprenyl-4-hydroxybenzoate -> CO2 + 2-Octaprenylphenol | cytosol | 4.1.1.- | peg_4044 and peg_4045 | -
rxn03394 | NADPH + H+ + O2 + 2-Octaprenylphenol -> H2O + 2-Octaprenyl-6-hydroxyphenol + NADP | cytosol | 1.14.13.- | peg_771 | -
2-octaprenyl-6-hydroxyphenol methylase | 2-Octaprenyl-6-hydroxyphenol + S-Adenosyl-L-methionine <-> H+ + S-Adenosyl-homocysteine + 2-Octaprenyl-6-methoxyphenol | cytosol | 2.1.1.222 | peg_242 or peg_3673 or peg_3902 | -
3-demethylubiquinone-9 3-o-methyltransferase | 2-Octaprenyl-3-methyl-5-hydroxy-6-methoxy-1,4-benzoquinone + S-Adenosyl-L-methionine <-> S-Adenosyl-homocysteine + Ubiquinone-8 | cytosol | 2.1.1.64 | peg_242 or peg_3673 or peg_3902 | -
L-Tyrosine:2-oxoglutarate aminotransferase | L-Tyrosine + 2-Oxoglutarate <-> p-hydroxyphenylpyruvate + L-Glutamate | cytosol | 2.6.1.1, 2.6.1.5, 2.6.1.57 | peg_1601 or peg_4184 | -
Chorismate hydroxymutase | Chorismate <-> Isochorismate | cytosol | 5.4.4.2, 5.4.99.6 | GAP | -
2-succinyl-5-enolpyruvyl-6-hydroxy-3-cyclohexene-1-carboxylate | 2-Oxoglutarate + H+ + Isochorismate -> CO2 + 2-Succinyl-5-enolpyruvyl-6-hydroxy-3-cyclohexene-1-carboxylate | cytosol | 2.2.1.9 | GAP | -
2-succinyl-6-hydroxy-2,4-cyclohexadiene-1-carboxylate synthase | 2-Succinyl-5-enolpyruvyl-6-hydroxy-3-cyclohexene-1-carboxylate -> Pyruvate + SHCHC | cytosol | 4.2.99.20 | GAP | -
O-succinylbenzoate-CoA synthase | SHCHC -> H2O + Succinylbenzoate | cytosol | 4.2.1.113 | GAP | -
O-Succinylbenzoate:CoA ligase (AMP-forming) | CoA + H+ + Succinylbenzoate + ATP -> PPi + AMP + Succinylbenzoyl-CoA | cytosol | 6.2.1.26 | GAP | -
rxn03397 | 2-Octaprenyl-6-methoxy-1,4-benzoquinone + S-Adenosyl-L-methionine -> H+ + 2-Octaprenyl-3-methyl-6-methoxy-1,4-benzoquinone + S-Adenosyl-homocysteine | cytosol | 2.1.1.201 | peg_772 | -
2-Octaprenyl-3-methyl-6-methoxy-1,4-benzoquinone ,NADPH2:oxygen | NADPH + 2-Octaprenyl-3-methyl-6-methoxy-1,4-benzoquinone + O2 -> H2O + 2-Octaprenyl-3-methyl-5-hydroxy-6-methoxy-1,4-benzoquinone + NADP | cytosol | 1.14.13.- | peg_2044 | -
rxn04674 | S-Adenosyl-L-methionine + Demethylphylloquinone -> Vitamin K1 + H+ + S-Adenosyl-homocysteine | cytosol | 2.1.1.163 | peg_772 | -

Genes: GAP, peg_1601, peg_4184, peg_1015, peg_2044, peg_242, peg_3673, peg_3902, peg_771, peg_4044, peg_4045, peg_772

Subsystem: Ubiquinone and other terpenoid-quinone biosynthesis